Glutathione metabolism in Escherichia coli O26:H11 str. 11368
Subsystem of Escherichia_23 (cgj-tang/MAMBO_MCMC_run), a genome-scale metabolic model of Escherichia coli O26:H11 str. 11368. It holds 9 reactions and 15 genes.
The model file names no subsystems; reactions are grouped by the subsystem or pathway that their identifiers have in BiGG, VMH, KEGG or MetaCyc, so a group may be only a fragment of its pathway.

reaction | equation | compartment | EC | gene rule | PMID
rxn00186_c0: 5 oxo L proline amidohydrolase ATP hydrolysing | 2 H2O + ATP + 5-Oxoproline -> ADP + Phosphate + L-Glutamate + H+ | cytosol_0 | 3.5.2.9 | fig|573235.3.peg.4126 | -
rxn00646_c0: L-Glutamate:L-cysteine gamma-ligase (ADP-forming) | ATP + L-Glutamate + L-Cysteine -> ADP + Phosphate + H+ + gamma-Glutamylcysteine | cytosol_0 | 6.3.2.2 | fig|573235.3.peg.3830 | -
rxn00351_c0: gamma-L-Glutamyl-L-cysteine:glycine ligase (ADP-forming) | ATP + Glycine + gamma-Glutamylcysteine -> ADP + Phosphate + GSH + H+ | cytosol_0 | 6.3.2.3 | fig|573235.3.peg.4137 | -
rxn01404_c0: gamma-L-Glutamyl-L-cysteinyl-glycine:spermidine amidase | H2O + Glutathionylspermidine <-> GSH + Spermidine | cytosol_0 | 3.5.1.-, 3.5.1.78 | fig|573235.3.peg.4190 | -
rxn00205_c0: Glutathione:hydrogen-peroxide oxidoreductase | H2O2 + 2 GSH -> 2 H2O + Oxidized glutathione | cytosol_0 | 1.11.1.9 | (fig|573235.3.peg.2480) or (fig|573235.3.peg.2480) | -
rxn00086_c0: glutathione:NADP+ oxidoreductase | NADP + 2 GSH <-> NADPH + H+ + Oxidized glutathione | cytosol_0 | 1.6.4.2, 1.8.1.7 | fig|573235.3.peg.4701 | -
rxn00350_c0: glutathione gamma glutamylaminopeptidase | H2O + GSH <-> L-Glutamate + Cys-Gly | cytosol_0 | 2.3.2.2, 3.4.19.13 | (fig|573235.3.peg.2944) or (fig|573235.3.peg.4645) | -
rxn00650_c0: L cysteinylglycine dipeptidase | H2O + Cys-Gly <-> Glycine + L-Cysteine | cytosol_0 | 3.4.11.1, 3.4.11.2, 3.4.11.23 | (fig|573235.3.peg.173) or (fig|573235.3.peg.5611) or (fig|573235.3.peg.3507) or (fig|573235.3.peg.1086) or ((fig|573235.3.peg.5715) or (fig|573235.3.peg.973)) or (fig|573235.3.peg.3639) or ((fig|573235.3.peg.5715) or (fig|573235.3.peg.973)) | -
rxn01403_c0: gamma-L-Glutamyl-L-cysteinyl-glycine:spermidine ligase (ADP-forming) | ATP + GSH + Spermidine -> ADP + Phosphate + H+ + Glutathionylspermidine | cytosol_0 | 6.3.1.8, 6.3.1.9 | fig|573235.3.peg.4190 | -

Genes: fig|573235.3.peg.4137, fig|573235.3.peg.3830, fig|573235.3.peg.4190, fig|573235.3.peg.173, fig|573235.3.peg.5611, fig|573235.3.peg.3507, fig|573235.3.peg.1086, fig|573235.3.peg.5715, fig|573235.3.peg.973, fig|573235.3.peg.3639, fig|573235.3.peg.2480, fig|573235.3.peg.2944, fig|573235.3.peg.4645, fig|573235.3.peg.4701, fig|573235.3.peg.4126